Cardiolipin Biosynthesis CL(16:0/22:5(7Z,10Z,13Z,16Z,19Z)/20:2(11Z,14Z)/16:0) (SMP0282388)

Organism: Mus musculus
Category: Metabolite Pathway / Metabolic

Summary
Cardiolipin (CL) is an important component of the inner mitochondrial membrane where it constitutes about 20% of the total lipid composition. It is essential for the optimal function of numerous enzymes that are involved in mitochondrial energy metabolism (Wikipedia). Cardiolipin biosynthesis occurs mainly in the mitochondria, but there also exists an alternative synthesis route for CDP-diacylglycerol that takes place in the endoplasmic reticulum. This second route may supplement this pathway. All membrane-localized enzymes are coloured dark green in the image. First, dihydroxyacetone phosphate (or glycerone phosphate) from glycolysis is used by the cytosolic enzyme glycerol-3-phosphate dehydrogenase [NAD(+)] to synthesize sn-glycerol 3-phosphate. Second, the mitochondrial outer membrane enzyme glycerol-3-phosphate acyltransferase esterifies an acyl-group to the sn-1 position of sn-glycerol 3-phosphate to form 1-acyl-sn-glycerol 3-phosphate (lysophosphatidic acid or LPA). Third, the enzyme 1-acyl-sn-glycerol-3-phosphate acyltransferase converts LPA into phosphatidic acid (PA or 1,2-diacyl-sn-glycerol 3-phosphate) by esterifying an acyl-group to the sn-2 position of the glycerol backbone. PA is then transferred to the inner mitochondrial membrane to continue cardiolipin synthesis. Fourth, magnesium-dependent phosphatidate cytidylyltransferase catalyzes the conversion of PA into CDP-diacylglycerol. Fifth, CDP-diacylglycerol--glycerol-3-phosphate 3-phosphatidyltransferase synthesizes phosphatidylglycerophosphate (PGP). Sixth, phosphatidylglycerophosphatase and protein-tyrosine phosphatase dephosphorylates PGP to form phosphatidylglycerol (PG). Last, cardiolipin synthase catalyzes the synthesis of cardiolipin by transferring a phosphatidyl group from a second CDP-diacylglycerol to PG. It requires a divalent metal cation cofactor.

Proteins
Glycerol-3-phosphate dehydrogenase [NAD(+)], cytoplasmic (Gpd1, P13707); Glycerol-3-phosphate dehydrogenase [NAD(+)], cytoplasmic (Gpd1, Q5DTS5); 1-Acyl-sn-glycerol-3-phosphate acyltransferase epsilon (Agpat5, Q9D1E8); 1-acyl-sn-glycerol-3-phosphate acyltransferase epsilon (Agpat5, Q8CGN6); Phosphatidate cytidylyltransferase 2 (Cds2, Q99L43); Phosphatidate cytidylyltransferase 2 (Cds2, Q6NSU1); CDP-diacylglycerol--glycerol-3-phosphate 3-phosphatidyltransferase, mitochondrial (Pgs1, Q8BHF7); CDP-diacylglycerol--glycerol-3-phosphate 3-phosphatidyltransferase, mitochondrial (Pgs1, Q8R4R7); Phosphatidylglycerophosphatase and protein-tyrosine phosphatase 1 (Ptpmt1, Q66GT5); Phosphatidylglycerophosphatase and protein-tyrosine phosphatase 1 (Ptpmt1, Q9D622); Glycerol-3-phosphate acyltransferase; Cardiolipin synthase

Genes in the diagram
Gpam, Crls1

Metabolites
CDP-DG(16:0/22:5(7Z,10Z,13Z,16Z,19Z)); Clupanodonoyl-CoA; Coenzyme A; Cytidine monophosphate; Cytidine triphosphate; Dihydroxyacetone phosphate; Glycerol 3-phosphate; Hydrogen Ion; LysoPA(16:0/0:0); NAD; NADH; PA(16:0/22:5(7Z,10Z,13Z,16Z,19Z)); PG(16:0/16:0); PGP(16:0/22:5(7Z,10Z,13Z,16Z,19Z)); Phosphate; Pyrophosphate; Water

Reactions among these elements
1. Dihydroxyacetone phosphate + NADH => Glycerol 3-phosphate + NAD; catalyst: Glycerol-3-phosphate dehydrogenase [NAD(+)], cytoplasmic (Gpd1)
2. LysoPA(16:0/0:0) + Clupanodonoyl-CoA => PA(16:0/22:5(7Z,10Z,13Z,16Z,19Z)) + Coenzyme A; catalyst: 1-Acyl-sn-glycerol-3-phosphate acyltransferase epsilon (Agpat5)
3. Cytidine triphosphate + PA(16:0/22:5(7Z,10Z,13Z,16Z,19Z)) => Pyrophosphate + CDP-DG(16:0/22:5(7Z,10Z,13Z,16Z,19Z)); catalyst: Phosphatidate cytidylyltransferase 2 (Cds2)
4. CDP-DG(16:0/22:5(7Z,10Z,13Z,16Z,19Z)) + Glycerol 3-phosphate => PGP(16:0/22:5(7Z,10Z,13Z,16Z,19Z)) + Cytidine monophosphate; catalyst: CDP-diacylglycerol--glycerol-3-phosphate 3-phosphatidyltransferase, mitochondrial (Pgs1)

References
PMID 3027100, PMID 3755721, PMID 3015943, PMID 1721057, PMID 16682971, PMID 16141072